# Cardiolipin Biosynthesis CL(i-12:0/a-13:0/a-13:0/a-25:0)[rac] (SMP0356521)

Organism: Homo sapiens
Category: Metabolite Pathway / Metabolic

## Description
Cardiolipin (CL) is an important component of the inner mitochondrial membrane where it constitutes about 20% of the total lipid composition. It is essential for the optimal function of numerous enzymes that are involved in mitochondrial energy metabolism (Wikipedia). Cardiolipin biosynthesis occurs mainly in the mitochondria, but there also exists an alternative synthesis route for CDP-diacylglycerol that takes place in the endoplasmic reticulum. This second route may supplement this pathway. All membrane-localized enzymes are coloured dark green in the image. First, dihydroxyacetone phosphate (or glycerone phosphate) from glycolysis is used by the cytosolic enzyme glycerol-3-phosphate dehydrogenase [NAD(+)] to synthesize sn-glycerol 3-phosphate. Second, the mitochondrial outer membrane enzyme glycerol-3-phosphate acyltransferase esterifies an acyl-group to the sn-1 position of sn-glycerol 3-phosphate to form 1-acyl-sn-glycerol 3-phosphate (lysophosphatidic acid or LPA). Third, the enzyme 1-acyl-sn-glycerol-3-phosphate acyltransferase converts LPA into phosphatidic acid (PA or 1,2-diacyl-sn-glycerol 3-phosphate) by esterifying an acyl-group to the sn-2 position of the glycerol backbone. PA is then transferred to the inner mitochondrial membrane to continue cardiolipin synthesis. Fourth, magnesium-dependent phosphatidate cytidylyltransferase catalyzes the conversion of PA into CDP-diacylglycerol. Fifth, CDP-diacylglycerol--glycerol-3-phosphate 3-phosphatidyltransferase synthesizes phosphatidylglycerophosphate (PGP). Sixth, phosphatidylglycerophosphatase and protein-tyrosine phosphatase dephosphorylates PGP to form phosphatidylglycerol (PG). Last, cardiolipin synthase catalyzes the synthesis of cardiolipin by transferring a phosphatidyl group from a second CDP-diacylglycerol to PG. It requires a divalent metal cation cofactor.

## Reactions among these elements
1. Dihydroxyacetone phosphate + NADH => Glycerol 3-phosphate + NAD; catalyst: Glycerol-3-phosphate dehydrogenase [NAD(+)], cytoplasmic (GPD1)
2. Isododecanoyl-CoA + Glycerol 3-phosphate => Coenzyme A + LysoPA(i-12:0/0:0); catalyst: Glycerol-3-phosphate acyltransferase (GPAM)
3. LysoPA(i-12:0/0:0) + Anteisotridecanoyl-CoA => PA(i-12:0/a-13:0) + Coenzyme A; catalyst: 1-Acyl-sn-glycerol-3-phosphate acyltransferase epsilon (AGPAT5)
4. Cytidine triphosphate + PA(i-12:0/a-13:0) => Pyrophosphate + CDP-DG(i-12:0/a-13:0); catalyst: Phosphatidate cytidylyltransferase 2 (CDS2)
5. CDP-DG(i-12:0/a-13:0) + Glycerol 3-phosphate => PGP(i-12:0/a-13:0) + Cytidine monophosphate; catalyst: CDP-diacylglycerol--glycerol-3-phosphate 3-phosphatidyltransferase, mitochondrial (PGS1)

## Proteins
Glycerol-3-phosphate dehydrogenase [NAD(+)], cytoplasmic (GPD1, P21695); 1-Acyl-sn-glycerol-3-phosphate acyltransferase epsilon (AGPAT5, Q9NUQ2); Phosphatidate cytidylyltransferase 2 (CDS2, O95674); CDP-diacylglycerol--glycerol-3-phosphate 3-phosphatidyltransferase, mitochondrial (PGS1, Q32NB8); Phosphatidylglycerophosphatase and protein-tyrosine phosphatase 1 (PTPMT1, Q8WUK0); Cardiolipin synthase (CRLS1, Q9UJA2); Glycerol-3-phosphate acyltransferase

## Genes in the diagram
GPAM

## Metabolites
Anteisotridecanoyl-CoA; CDP-DG(a-13:0/a-25:0); CDP-DG(i-12:0/a-13:0); Coenzyme A; Cytidine monophosphate; Cytidine triphosphate; Dihydroxyacetone phosphate; Glycerol 3-phosphate; Hydrogen Ion; Isododecanoyl-CoA; LysoPA(i-12:0/0:0); NAD; NADH; PA(i-12:0/a-13:0); PG(16:0/16:0); PGP(i-12:0/a-13:0); Phosphate; Pyrophosphate; Water

## References
PMID 16678169, PMID 21173190, PMID 22409430, PMID 16460752, PMID 24549054, PMID 7772607, PMID 14702039, PMID 17974005